One subsystem of ecoli_k12_genome (kshitijtandon/fisabio-gapseq-workshop), a genome-scale metabolic model of an organism or community that the file does not name: 10 reactions and 7 genes.

- ATP + Sulfate ⇌ PPi + APS in the cytosol. ATP:sulfate adenylyltransferase (EC 2.7.7.4), encoded by NP_417231.1 and NP_417232.1. KEGG R00529; MetaNetX MNXR104240.
- ATP + APS → H+ + ADP + 3-phosphoadenylylsulfate in the cytosol. ATP:adenylylsulfate 3'-phosphotransferase (EC 2.7.1.25), encoded by NP_417230.1. KEGG R00509; MetaNetX MNXR95159.
- H2O + 3-phosphoadenylylsulfate → Phosphate + APS in the cytosol. 3'-Phospho-5'-adenylyl sulfate 3'-phosphohydrolase (EC 3.1.3.7), encoded by NP_418635.1. KEGG R00508; MetaNetX MNXR96322.
- 3-phosphoadenylylsulfate + trdrd → H+ + Adenosine 3-5-bisphosphate + Sulfite + trdox in the cytosol. adenosine 3',5'-bisphosphate,sulfite:oxidized-thioredoxin oxidoreductase (3'-phosphoadenosine-5'-phosphosulfate -forming) (EC 1.8.4.8), encoded by NP_417242.1. KEGG R02021; MetaNetX MNXR102376.
- H2O + Adenosine 3-5-bisphosphate → Phosphate + AMP in the cytosol. Adenosine 3',5'-bisphosphate 3'-phosphohydrolase (EC 3.1.3.7), encoded by NP_418635.1. KEGG R00188; MetaNetX MNXR96321.
- 3 H+ + 3 NADPH + Sulfite → 3 H2O + 3 NADP + H2S in the cytosol. hydrogen-sulfide:NADP+ oxidoreductase (EC 1.8.1.2), encoded by NP_417243.1 and NP_417244.1. KEGG R00858; MetaNetX MNXR104650.
- 3-phosphoadenylylsulfate + glutaredoxin (reduced) → H+ + Adenosine 3-5-bisphosphate + Sulfite + glutaredoxin (oxidized) in the cytosol. phosphoadenylyl-sulfate reductase (glutaredoxin) (EC 1.8.4.8), encoded by NP_417242.1.
- 3 H2O + 4 NADP + Selenide ⇌ 2 H+ + 4 NADPH + Selenite in the cytosol. Hydrogen selenide:NADP+ oxidoreductase (EC 1.8.1.2), encoded by NP_417243.1 and NP_417244.1.
- ATP + Selenate → PPi + H+ + Adenylylselenate in the cytosol. ATP:selenate adenylyltransferase (EC 2.7.7.4), encoded by NP_417231.1 and NP_417232.1. KEGG R04929; MetaNetX MNXR109227.
- ATP + Adenylylselenate → H+ + ADP + 3'-Phosphoadenylylselenate in the cytosol. ATP:adenylylsulfate 3'-phosphotransferase (EC 2.7.1.25), encoded by NP_417230.1. KEGG R04928; MetaNetX MNXR109226.

Subsystem: SO4ASSIM-PWY2